Cardiolipin Biosynthesis CL(20:5(5Z,8Z,11Z,14Z,17Z)/18:2(9Z,12Z)/16:0/22:5(4Z,7Z,10Z,13Z,16Z)) (SMP0704572)

Organism: Rattus norvegicus
Category: Metabolite Pathway / Metabolic

Description:
Cardiolipin (CL) is an important component of the inner mitochondrial membrane where it constitutes about 20% of the total lipid composition. It is essential for the optimal function of numerous enzymes that are involved in mitochondrial energy metabolism (Wikipedia). Cardiolipin biosynthesis occurs mainly in the mitochondria, but there also exists an alternative synthesis route for CDP-diacylglycerol that takes place in the endoplasmic reticulum. This second route may supplement this pathway. All membrane-localized enzymes are coloured dark green in the image. First, dihydroxyacetone phosphate (or glycerone phosphate) from glycolysis is used by the cytosolic enzyme glycerol-3-phosphate dehydrogenase [NAD(+)] to synthesize sn-glycerol 3-phosphate. Second, the mitochondrial outer membrane enzyme glycerol-3-phosphate acyltransferase esterifies an acyl-group to the sn-1 position of sn-glycerol 3-phosphate to form 1-acyl-sn-glycerol 3-phosphate (lysophosphatidic acid or LPA). Third, the enzyme 1-acyl-sn-glycerol-3-phosphate acyltransferase converts LPA into phosphatidic acid (PA or 1,2-diacyl-sn-glycerol 3-phosphate) by esterifying an acyl-group to the sn-2 position of the glycerol backbone. PA is then transferred to the inner mitochondrial membrane to continue cardiolipin synthesis. Fourth, magnesium-dependent phosphatidate cytidylyltransferase catalyzes the conversion of PA into CDP-diacylglycerol. Fifth, CDP-diacylglycerol--glycerol-3-phosphate 3-phosphatidyltransferase synthesizes phosphatidylglycerophosphate (PGP). Sixth, phosphatidylglycerophosphatase and protein-tyrosine phosphatase dephosphorylates PGP to form phosphatidylglycerol (PG). Last, cardiolipin synthase catalyzes the synthesis of cardiolipin by transferring a phosphatidyl group from a second CDP-diacylglycerol to PG. It requires a divalent metal cation cofactor.

References:
PMID 15057822, PMID 22673903, PMID 15489334, PMID 15632090